output (mishakula-group/BioEMMA_article): PWY-8425
Organism: an organism or community that the file does not name
33 reactions and 14 genes.

1. Succinyl-CoA:acetyl-CoA C-acyltransferase (rxn00598_c0), EC 2.3.1.16, 2.3.1.9
   CoA + 3-Oxoadipyl-CoA → Acetyl-CoA + Succinyl-CoA  (cytosol)
   Genes: BJKHBEAE_00895 or BJKHBEAE_00962 or BJKHBEAE_01083 or BJKHBEAE_03118 or BJKHBEAE_04013

2. Acetyl-CoA:acetyl-CoA C-acetyltransferase (rxn00178_c0), EC 2.3.1.16, 2.3.1.9
   2 Acetyl-CoA ⇌ CoA + Acetoacetyl-CoA  (cytosol)
   Genes: BJKHBEAE_00895 or BJKHBEAE_00962 or BJKHBEAE_01083 or BJKHBEAE_03118 or BJKHBEAE_04013

3. (R)-3-Hydroxybutanoyl-CoA:NADP+ oxidoreductase (rxn01453_c0), EC 1.1.1.36
   H+ + NADPH + Acetoacetyl-CoA → NADP + (R)-3-Hydroxybutanoyl-CoA  (cytosol)
   Genes: BJKHBEAE_00963 or BJKHBEAE_01366 or BJKHBEAE_02364 or BJKHBEAE_02789 or BJKHBEAE_03119

4. (3R)-3-Hydroxybutanoyl-CoA hydro-lyase (rxn02168_c0), EC 4.2.1.55
   (R)-3-Hydroxybutanoyl-CoA ⇌ H2O + Crotonyl-CoA  (cytosol)
   Genes: BJKHBEAE_04003

5. (S)-3-Hydroxybutanoyl-CoA hydro-lyase (rxn02167_c0), EC 4.2.1.55
   (S)-3-Hydroxybutyryl-CoA ⇌ H2O + Crotonyl-CoA  (cytosol)
   Genes: BJKHBEAE_04003

6. rxn03874 (rxn03874_c0), EC 4.2.1.55
   H2O + H+ + Crotonyl-CoA ⇌ 3-Hydroxybutanoyl-CoA  (cytosol)
   Genes: BJKHBEAE_04003

7. 3-Hydroxybutyryl-CoA-hydratase (rxn13420_c0), EC 4.2.1.55
   H2O + H+ + Crotonyl-CoA ⇌ 3-Hydroxybutyryl-CoA  (cytosol)
   Genes: BJKHBEAE_04003 or BJKHBEAE_04009 or BJKHBEAE_04010

8. (S)-3-Hydroxybutanoyl-CoA:NADP+ oxidoreductase (rxn03861_c0), EC 1.1.1.36
   2 H+ + NADPH + Acetoacetyl-CoA → NADP + 3-Hydroxybutanoyl-CoA  (cytosol)
   Genes: BJKHBEAE_00963 or BJKHBEAE_01366 or BJKHBEAE_02364 or BJKHBEAE_02789 or BJKHBEAE_03119 or BJKHBEAE_04011

9. 3_Hydroxybutyryl_CoA_reductase (rxn11381_c0), EC 1.1.1.36
   NAD + M_3_Hydroxybutyryl_CoA ⇌ 2 H+ + NADH + Acetoacetyl-CoA  (cytosol)
   Genes: BJKHBEAE_00963 or BJKHBEAE_01366 or BJKHBEAE_02364 or BJKHBEAE_02789 or BJKHBEAE_03119

10. acetyl-CoA:propanoyl-CoA 2-C-acetyltransferase (rxn00676_c0), EC 2.3.1.16, 2.3.1.9
   Acetyl-CoA + Propionyl-CoA ⇌ CoA + 2-Methylacetoacetyl-CoA  (cytosol)
   Genes: BJKHBEAE_00895 or BJKHBEAE_00962 or BJKHBEAE_01083 or BJKHBEAE_03118 or BJKHBEAE_04013

11. butanoyl-CoA:acetyl-CoA C-butanoyltransferase (rxn00874_c0), EC 2.3.1.16, 2.3.1.9
   Acetyl-CoA + Butyryl-CoA ⇌ CoA + 3-Oxohexanoyl-CoA  (cytosol)
   Genes: BJKHBEAE_00895 or BJKHBEAE_00962 or BJKHBEAE_01083 or BJKHBEAE_03118 or BJKHBEAE_04013

12. (3R)-3-Hydroxyacyl-CoA:NADP+ oxidoreductase (rxn12770_c0), EC 1.1.1.36
   H+ + NADPH + 3-Oxohexanoyl-CoA ⇌ NADP + (R)-Hydroxyhexanoyl-CoA  (cytosol)
   Genes: BJKHBEAE_00963 or BJKHBEAE_01366 or BJKHBEAE_02364 or BJKHBEAE_02789 or BJKHBEAE_03119

13. Octanoyl-CoA:acetyl-CoA C-acyltransferase (rxn02680_c0), EC 2.3.1.16, 2.3.1.9
   Acetyl-CoA + Octanoyl-CoA ⇌ CoA + 3-Oxodecanoyl-CoA  (cytosol)
   Genes: BJKHBEAE_00895 or BJKHBEAE_00962 or BJKHBEAE_01083 or BJKHBEAE_03118 or BJKHBEAE_04013

14. (3R)-3-Hydroxyacyl-CoA:NADP+ oxidoreductase (rxn12767_c0), EC 1.1.1.36
   H+ + NADPH + 3-Oxodecanoyl-CoA ⇌ NADP + (R)-Hydroxydecanoyl-CoA  (cytosol)
   Genes: BJKHBEAE_00963 or BJKHBEAE_01366 or BJKHBEAE_02364 or BJKHBEAE_02789 or BJKHBEAE_03119

15. myristoyl-CoA:acetylCoA C-myristoyltransferase (rxn02804_c0), EC 2.3.1.16, 2.3.1.9
   Acetyl-CoA + Myristoyl-CoA ⇌ CoA + 3-Oxopalmitoyl-CoA  (cytosol)
   Genes: BJKHBEAE_00895 or BJKHBEAE_00962 or BJKHBEAE_01083 or BJKHBEAE_03118 or BJKHBEAE_04013

16. Decanoyl-CoA:acetyl-CoA C-acyltransferase (rxn03243_c0), EC 2.3.1.16, 2.3.1.9
   Acetyl-CoA + Decanoyl-CoA ⇌ CoA + 3-Oxododecanoyl-CoA  (cytosol)
   Genes: BJKHBEAE_00895 or BJKHBEAE_00962 or BJKHBEAE_01083 or BJKHBEAE_03118 or BJKHBEAE_04013

17. (R)-Hydroxyacyl-CoA:NADP oxidoreductase (rxn12768_c0), EC 1.1.1.36
   H+ + NADPH + 3-Oxododecanoyl-CoA ⇌ NADP + (R)-3-Hydroxydodecanoyl-CoA  (cytosol)
   Genes: BJKHBEAE_00963 or BJKHBEAE_01366 or BJKHBEAE_02364 or BJKHBEAE_02789 or BJKHBEAE_03119

18. Hexanoyl-CoA:acetyl-CoA C-acyltransferase (rxn03248_c0), EC 2.3.1.16, 2.3.1.9
   Acetyl-CoA + Hexanoyl-CoA ⇌ CoA + 3-Oxooctanoyl-CoA  (cytosol)
   Genes: BJKHBEAE_00895 or BJKHBEAE_00962 or BJKHBEAE_01083 or BJKHBEAE_03118 or BJKHBEAE_04013

19. (3R)-3-Hydroxyacyl-CoA:NADP+ oxidoreductase (rxn12771_c0), EC 1.1.1.36
   H+ + NADPH + 3-Oxooctanoyl-CoA ⇌ NADP + (R)-Hydroxyoctanoyl-CoA  (cytosol)
   Genes: BJKHBEAE_00963 or BJKHBEAE_01366 or BJKHBEAE_02364 or BJKHBEAE_02789 or BJKHBEAE_03119

20. rxn03796 (rxn03796_c0), EC 2.3.1.16, 2.3.1.9
   CoA + Benzoyl acetyl-CoA ⇌ H+ + Acetyl-CoA + Benzoyl-CoA  (cytosol)
   Genes: BJKHBEAE_00895 or BJKHBEAE_00962 or BJKHBEAE_01083 or BJKHBEAE_03118 or BJKHBEAE_04013

21. Acyl-CoA:acetyl-CoA C-acyltransferase (rxn05831_c0), EC 2.3.1.16, 2.3.1.9
   Acetyl-CoA + Acyl-CoA ⇌ CoA + 3-Oxoacyl-CoA  (cytosol)
   Genes: BJKHBEAE_00895 or BJKHBEAE_00962 or BJKHBEAE_01083 or BJKHBEAE_03118 or BJKHBEAE_04013

22. (3R)-3-Hydroxyacyl-CoA:NADP+ oxidoreductase (rxn06038_c0), EC 1.1.1.36
   NADP + (R)-3-Hydroxyacyl-CoA ⇌ H+ + NADPH + 3-Oxoacyl-CoA  (cytosol)
   Genes: BJKHBEAE_00963 or BJKHBEAE_01366 or BJKHBEAE_03119

23. Lauroyl-CoA:acetyl-CoA C-acyltransferase (rxn06510_c0), EC 2.3.1.16, 2.3.1.9
   Acetyl-CoA + Lauroyl-CoA ⇌ CoA + 3-Oxotetradecanoyl-CoA  (cytosol)
   Genes: BJKHBEAE_00895 or BJKHBEAE_00962 or BJKHBEAE_01083 or BJKHBEAE_03118 or BJKHBEAE_04013

24. (3R)-3-Hydroxyacyl-CoA:NADP+ oxidoreductase (rxn12769_c0), EC 1.1.1.36
   H+ + NADPH + 3-Oxotetradecanoyl-CoA ⇌ NADP + (R)-3-hydroxytetradecanoyl-coa  (cytosol)
   Genes: BJKHBEAE_00963 or BJKHBEAE_01366 or BJKHBEAE_02364 or BJKHBEAE_02789 or BJKHBEAE_03119

25. rxn07681 (rxn07681_c0), EC 2.3.1.16, 2.3.1.9
   Acetyl-CoA + OPC6-CoA ⇌ CoA + 3-Oxo-OPC8-CoA  (cytosol)
   Genes: BJKHBEAE_00895 or BJKHBEAE_00962 or BJKHBEAE_01083 or BJKHBEAE_03118 or BJKHBEAE_04013

26. rxn07685 (rxn07685_c0), EC 2.3.1.16, 2.3.1.9
   Acetyl-CoA + OPC4-CoA ⇌ CoA + 3-Oxo-OPC6-CoA  (cytosol)
   Genes: BJKHBEAE_00895 or BJKHBEAE_00962 or BJKHBEAE_01083 or BJKHBEAE_03118 or BJKHBEAE_04013

27. rxn07689 (rxn07689_c0), EC 2.3.1.16, 2.3.1.9
   Acetyl-CoA + (+)-7-Isojasmonic acid CoA ⇌ CoA + 3-Oxo-OPC4-CoA  (cytosol)
   Genes: BJKHBEAE_00895 or BJKHBEAE_00962 or BJKHBEAE_01083 or BJKHBEAE_03118 or BJKHBEAE_04013

28. rxn07727 (rxn07727_c0), EC 2.3.1.16, 2.3.1.9
   Acetyl-CoA + (4Z,7Z,10Z,13Z,16Z,19Z)-Docosahexaenoyl-CoA ⇌ CoA + (6Z,9Z,12Z,15Z,18Z,21Z)-3-Oxotetracosahexa-6,9,12,15,18,21-enoyl-CoA  (cytosol)
   Genes: BJKHBEAE_00895 or BJKHBEAE_00962 or BJKHBEAE_01083 or BJKHBEAE_03118 or BJKHBEAE_04013

29. rxn07743 (rxn07743_c0), EC 2.3.1.16, 2.3.1.9
   Acetyl-CoA + (4Z,7Z,10Z,13Z,16Z)-Docosapentaenoyl-CoA ⇌ CoA + (6Z,9Z,12Z,15Z,18Z)-3-Oxotetracosapenta-6,9,12,15,18-enoyl-CoA  (cytosol)
   Genes: BJKHBEAE_00895 or BJKHBEAE_00962 or BJKHBEAE_01083 or BJKHBEAE_03118 or BJKHBEAE_04013

30. 7-methyl-3-oxo-6-octenoyl-CoA:acetyl-CoA C-acyltransferase (rxn07880_c0), EC 2.3.1.16, 2.3.1.9
   CoA + 7-Methyl-3-oxo-6-octenoyl-CoA ⇌ Acetyl-CoA + 5-Methylhex-4-enoyl-CoA  (cytosol)
   Genes: BJKHBEAE_00895 or BJKHBEAE_00962 or BJKHBEAE_01083 or BJKHBEAE_03118 or BJKHBEAE_04013

31. 3-methylcrotonyl-CoA:acetyl-CoA C-acyltransferase (rxn07884_c0), EC 2.3.1.16, 2.3.1.9
   CoA + 5-Methyl-3-oxo-4-hexenoyl-CoA ⇌ H+ + Acetyl-CoA + Dimethylacryloyl-CoA  (cytosol)
   Genes: BJKHBEAE_00895 or BJKHBEAE_00962 or BJKHBEAE_01083 or BJKHBEAE_03118 or BJKHBEAE_04013

32. acetyl-CoA C-acyltransferase, putative / 3-ketoacyl-CoA thiolase, putative (rxn03288_c0), EC 2.3.1.16, 2.3.1.9
   CoA + 3alpha,7alpha-Dihydroxy-5beta-24-oxocholestanoyl-CoA → Propionyl-CoA + Chenodeoxyglycocholoyl-CoA  (cytosol)
   Genes: BJKHBEAE_00895 or BJKHBEAE_00962 or BJKHBEAE_01083 or BJKHBEAE_03118 or BJKHBEAE_04013

33. 3-ketoacyl-CoA thiolase (rxn08767_c0), EC 2.3.1.16, 2.3.1.9
   CoA + 3-Oxostearoyl-CoA → H+ + Acetyl-CoA + Palmitoyl-CoA  (cytosol)
   Genes: BJKHBEAE_00895 or BJKHBEAE_00962 or BJKHBEAE_01083 or BJKHBEAE_03118 or BJKHBEAE_04013

Genes: BJKHBEAE_00895, BJKHBEAE_00962, BJKHBEAE_01083, BJKHBEAE_03118, BJKHBEAE_04013, BJKHBEAE_00963, BJKHBEAE_01366, BJKHBEAE_02364, BJKHBEAE_02789, BJKHBEAE_03119, BJKHBEAE_04003, BJKHBEAE_04011, BJKHBEAE_04009, BJKHBEAE_04010